blankName (saracardoso/Metabolic_Models): Peptide metabolism (part 1 of 2)
Organism: Homo sapiens
242 reactions.

1. Metabolism (Formation/Degradation) of AlaArgCys (MAR10981)
   2 H2O + Alanyl-Arginyl-Cysteine -> alanine + arginine + cysteine  (cytosol) Closed in the default model.

2. Metabolism (Formation/Degradation) of ArgAlaAla (MAR10987)
   arginine + D-alanyl-D-alanine -> H2O + Arginyl-Alanyl-Alanine  (cytosol) Closed in the default model.

3. Metabolism (Formation/Degradation) of ArgGluGlu (MAR10995)
   2 H2O + Arginyl-Glutamyl-Glutamate <-> arginine + 2 glutamate  (cytosol)

4. Metabolism (Formation/Degradation) of ArgGlyGly (MAR10997)
   arginine + Glycyl-Glycine -> H2O + Arginyl-Glycyl-Glycine  (cytosol) Closed in the default model.

5. Metabolism (Formation/Degradation) of AspLysGlu (MAR11023)
   2 H2O + Aspartyl-Lysyl-Glutamate <-> aspartate + glutamate + lysine  (cytosol)

6. Metabolism (Formation/Degradation) of AlaArgGly (MAR10982)
   2 H2O + Alanyl-Arginyl-Glycine -> alanine + arginine + glycine  (cytosol) Closed in the default model.

7. Metabolism (Formation/Degradation) of AlaAsnLeu (MAR10983)
   2 H2O + Alanyl-Asparaginyl-Leucine -> alanine + asparagine + leucine  (cytosol) Closed in the default model.

8. Metabolism (Formation/Degradation) of AlaGlyLys (MAR10984)
   2 H2O + Alanyl-Glycyl-Lysine -> alanine + glycine + lysine  (cytosol) Closed in the default model.

9. Metabolism (Formation/Degradation) of AlaHisAla (MAR10985)
   2 H2O + Alanyl-Histidyl-Alanine -> 2 alanine + histidine  (cytosol) Closed in the default model.

10. Metabolism (Formation/Degradation) of AlaLysThr (MAR10986)
   2 H2O + Alanyl-Lysine-Threonine -> alanine + lysine + threonine  (cytosol) Closed in the default model.

11. Metabolism (Formation/Degradation) of ArgAlaPhe (MAR10988)
   2 H2O + Arginyl-Alanine-Phenylalanine -> alanine + arginine + phenylalanine  (cytosol) Closed in the default model.

12. Metabolism (Formation/Degradation) of ArgAlaThr (MAR10989)
   2 H2O + Arginyl-Alanyl-Threonine -> alanine + arginine + threonine  (cytosol) Closed in the default model.

13. Metabolism (Formation/Degradation) of ArgArg (MAR10990)
   H2O + Arginyl-Arginine -> 2 arginine  (cytosol) Closed in the default model.

14. Metabolism (Formation/Degradation) of ArgArgLys (MAR10991)
   2 H2O + Arginyl-Arginyl-Lysine -> 2 arginine + lysine  (cytosol) Closed in the default model.

15. Metabolism (Formation/Degradation) of ArgArgMet (MAR10992)
   2 H2O + Arginyl-Arginyl-Metheonine -> 2 arginine + methionine  (cytosol) Closed in the default model.

16. Metabolism (Formation/Degradation) of ArgCysGly (MAR10993)
   2 H2O + Arginyl-Cystinyl-Glycine -> arginine + cysteine + glycine  (cytosol) Closed in the default model.

17. Metabolism (Formation/Degradation) of ArgCysSer (MAR10994)
   2 H2O + Arginyl-Cystinyl-Serine -> arginine + cysteine + serine  (cytosol) Closed in the default model.

18. Metabolism (Formation/Degradation) of ArgGluPro (MAR10996)
   2 H2O + Arginyl-Glutamyl-Proline -> arginine + glutamate + proline  (cytosol) Closed in the default model.

19. Metabolism (Formation/Degradation) of ArgHisThr (MAR10998)
   2 H2O + Arginyl-Histidyl-Threonine -> arginine + histidine + threonine  (cytosol) Closed in the default model.

20. Metabolism (Formation/Degradation) of ArgLeuPhe (MAR10999)
   2 H2O + Arginyl-Leucyl-Phenylalanine -> arginine + leucine + phenylalanine  (cytosol) Closed in the default model.

21. Metabolism (Formation/Degradation) of ArgLysAsp (MAR11000)
   2 H2O + Arginyl-Lysyl-Aspartate -> arginine + aspartate + lysine  (cytosol) Closed in the default model.

22. Metabolism (Formation/Degradation) of ArgPheArg (MAR11001)
   2 H2O + Arginyl-Phenylalanine-Arginine -> 2 arginine + phenylalanine  (cytosol) Closed in the default model.

23. Metabolism (Formation/Degradation) of ArgProMet (MAR11002)
   2 H2O + Arginyl-Prolyl-Methionine -> arginine + methionine + proline  (cytosol) Closed in the default model.

24. Metabolism (Formation/Degradation) of ArgProThr (MAR11003)
   2 H2O + Arginyl-Prolyl-Threonine -> arginine + proline + threonine  (cytosol) Closed in the default model.

25. Metabolism (Formation/Degradation) of ArgSerSer (MAR11004)
   2 H2O + Arginyl-Seryl-Serine -> arginine + 2 serine  (cytosol) Closed in the default model.

26. Metabolism (Formation/Degradation) of ArgtyrVal (MAR11005)
   2 H2O + Argtyrval -> arginine + tyrosine + valine  (cytosol) Closed in the default model.

27. Metabolism (Formation/Degradation) of ArgValCys (MAR11006)
   2 H2O + Arginyl-Valyl-Cysteine -> arginine + cysteine + valine  (cytosol) Closed in the default model.

28. Metabolism (Formation/Degradation) of ArgValTrp (MAR11007)
   2 H2O + Arginyl-Valyl-Tryptophan -> arginine + tryptophan + valine  (cytosol) Closed in the default model.

29. Metabolism (Formation/Degradation) of TrpGlyLeu (MAR11177)
   tryptophan + Glycylleucine -> H2O + Tryptophanyl-Glycyl-Leucine  (cytosol) Closed in the default model.

30. Metabolism (Formation/Degradation) of TrpGlyPhe (MAR11178)
   tryptophan + Glycyl-Phenylalanine -> H2O + Tryptophanyl-Glycyl-Phenylalanine  (cytosol) Closed in the default model.

31. Metabolism (Formation/Degradation) of TrpProGly (MAR11188)
   tryptophan + L-Prolinylglycine -> H+ + H2O + Tryptophanyl-Prolyl-Glycine  (cytosol) Closed in the default model.

32. Metabolism (Formation/Degradation) of AsnAsnArg (MAR11008)
   2 H2O + Asparaginyl-Asparaginyl-Arginine -> arginine + 2 asparagine  (cytosol) Closed in the default model.

33. Metabolism (Formation/Degradation) of AsnCysCys (MAR11009)
   2 H2O + Asparaginyl-Cysteinyl-Cysteine -> asparagine + 2 cysteine  (cytosol) Closed in the default model.

34. Metabolism (Formation/Degradation) of AsnMetPro (MAR11010)
   2 H2O + Asparaginyl-Methionyl-Proline -> asparagine + methionine + proline  (cytosol) Closed in the default model.

35. Metabolism (Formation/Degradation) of AsnPheAsp (MAR11011)
   2 H2O + Asparaginyl-Phenylalanyl-Aspartate -> asparagine + aspartate + phenylalanine  (cytosol) Closed in the default model.

36. Metabolism (Formation/Degradation) of AsnPheCys (MAR11012)
   2 H2O + Asparaginyl-Phenylalanyl-Cysteine -> asparagine + cysteine + phenylalanine  (cytosol) Closed in the default model.

37. Metabolism (Formation/Degradation) of AsntyrGly (MAR11013)
   2 H2O + Asparaginyl-Tyrosyl-Glycine -> asparagine + glycine + tyrosine  (cytosol) Closed in the default model.

38. Metabolism (Formation/Degradation) of AsntyrPhe (MAR11014)
   2 H2O + Asparaginyl-Tyrosyl-Phenylalanine -> asparagine + phenylalanine + tyrosine  (cytosol) Closed in the default model.

39. Metabolism (Formation/Degradation) of AsntyrThr (MAR11015)
   2 H2O + Asparaginyl-Tyrosyl-Threonine -> asparagine + threonine + tyrosine  (cytosol) Closed in the default model.

40. Metabolism (Formation/Degradation) of AspAlaArg (MAR11016)
   2 H2O + Asparaginyl-Alanyl-Arginine -> alanine + arginine + aspartate  (cytosol) Closed in the default model.

41. Metabolism (Formation/Degradation) of AspAsnGlu (MAR11017)
   2 H2O + Aspartyl-Asparaginyl-Glutamate -> asparagine + aspartate + glutamate  (cytosol) Closed in the default model.

42. Metabolism (Formation/Degradation) of AspGlu (MAR11018)
   H2O + Aspartyl-Glutamate -> aspartate + glutamate  (cytosol) Closed in the default model.

43. Metabolism (Formation/Degradation) of AspGluPro (MAR11019)
   2 H2O + Aspartyl-Glutamyl-Proline -> aspartate + glutamate + proline  (cytosol) Closed in the default model.

44. Metabolism (Formation/Degradation) of AspGluTrp (MAR11020)
   2 H2O + Aspartyl-Glutamyl-Tryptophan -> aspartate + glutamate + tryptophan  (cytosol) Closed in the default model.

45. Metabolism (Formation/Degradation) of AspHisCys (MAR11021)
   2 H2O + Aspartyl-Histidyl-Cysteine -> aspartate + cysteine + histidine  (cytosol) Closed in the default model.

46. Metabolism (Formation/Degradation) of AspHisPro (MAR11022)
   2 H2O + Aspartyl-Histidyl-Proline -> aspartate + histidine + proline  (cytosol) Closed in the default model.

47. Metabolism (Formation/Degradation) of AspLysHis (MAR11024)
   2 H2O + Aspartyl-Lysyl-Histidine -> aspartate + histidine + lysine  (cytosol) Closed in the default model.

48. Metabolism (Formation/Degradation) of AspMetAsp (MAR11025)
   2 H2O + Aspartyl-Methionyl-Aspartate -> 2 aspartate + methionine  (cytosol) Closed in the default model.

49. Metabolism (Formation/Degradation) of AspProLys (MAR11026)
   2 H2O + Aspartyl-Prolyl-Lysine -> aspartate + lysine + proline  (cytosol) Closed in the default model.

50. Metabolism (Formation/Degradation) of AspValAsn (MAR11027)
   2 H2O + Aspartyl-Valyl-Asparagine -> asparagine + aspartate + valine  (cytosol) Closed in the default model.

51. Metabolism (Formation/Degradation) of CysAsnMet (MAR11028)
   2 H2O + Cystyl-Asparaginyl-Methionine -> asparagine + cysteine + methionine  (cytosol) Closed in the default model.

52. Metabolism (Formation/Degradation) of CysAspPhe (MAR11029)
   2 H2O + Cystyl-Aspartyl-Phenylalanine -> aspartate + cysteine + phenylalanine  (cytosol) Closed in the default model.

53. Metabolism (Formation/Degradation) of CysCys (MAR11030)
   H2O + Cystyl-Cysteine -> 2 cysteine  (cytosol) Closed in the default model.

54. Metabolism (Formation/Degradation) of CysGlnMet (MAR11031)
   2 H2O + Cystyl-Glutaminyl-Methionine -> cysteine + glutamine + methionine  (cytosol) Closed in the default model.

55. Metabolism (Formation/Degradation) of CysGluHis (MAR11032)
   2 H2O + Cystyl-Glutamyl-Histidine -> cysteine + glutamate + histidine  (cytosol) Closed in the default model.

56. Metabolism (Formation/Degradation) of CysGluTrp (MAR11033)
   2 H2O + Cystyl-Glutamyl-Tryptophan -> cysteine + glutamate + tryptophan  (cytosol) Closed in the default model.

57. Metabolism (Formation/Degradation) of CysLeuThr (MAR11034)
   2 H2O + Cystyl-Leucyl-Threonine -> cysteine + leucine + threonine  (cytosol) Closed in the default model.

58. Metabolism (Formation/Degradation) of CysSerMet (MAR11035)
   2 H2O + Cystyl-Seryl-Methionine -> cysteine + methionine + serine  (cytosol) Closed in the default model.

59. Metabolism (Formation/Degradation) of CystyrAsn (MAR11036)
   2 H2O + Cystyl-Tyrosyl-Asparagine -> asparagine + cysteine + tyrosine  (cytosol) Closed in the default model.

60. Metabolism (Formation/Degradation) of GlnAsnGln (MAR11037)
   2 H2O + Glutaminyl-Asparaginyl-Glutamine -> asparagine + 2 glutamine  (cytosol) Closed in the default model.

61. Metabolism (Formation/Degradation) of GlnHisHis (MAR11038)
   2 H2O + Glutaminyl-Histidyl-Histidine -> glutamine + 2 histidine  (cytosol) Closed in the default model.

62. Metabolism (Formation/Degradation) of GlnHisLys (MAR11039)
   2 H2O + Glutaminyl-Histidyl-Lysine -> glutamine + histidine + lysine  (cytosol) Closed in the default model.

63. Metabolism (Formation/Degradation) of GlnLysLys (MAR11040)
   2 H2O + Glutaminyl-Lysyl-Lysine -> glutamine + 2 lysine  (cytosol) Closed in the default model.

64. Metabolism (Formation/Degradation) of GlnLysTrp (MAR11041)
   2 H2O + Glutaminyl-Lysyl-Tryptophan -> glutamine + lysine + tryptophan  (cytosol) Closed in the default model.

65. Metabolism (Formation/Degradation) of GlnProGlu (MAR11042)
   2 H2O + Glutaminyl-Prolyl-Glutamate -> glutamate + glutamine + proline  (cytosol) Closed in the default model.

66. Metabolism (Formation/Degradation) of GlnTrpGlu (MAR11043)
   2 H2O + Glutaminyl-Tryptophanyl-Glutamate -> glutamate + glutamine + tryptophan  (cytosol) Closed in the default model.

67. Metabolism (Formation/Degradation) of GlntyrLeu (MAR11044)
   2 H2O + Glutaminyl-Tyrosyl-Leucine -> glutamine + leucine + tyrosine  (cytosol) Closed in the default model.

68. Metabolism (Formation/Degradation) of GluArgLeu (MAR11045)
   2 H2O + Glutaminyl-Arginyl-Leucine -> arginine + glutamate + leucine  (cytosol) Closed in the default model.

69. Metabolism (Formation/Degradation) of GluAsnLeu (MAR11046)
   2 H2O + Glutaminyl-Asparaginyl-Leucine -> asparagine + glutamate + leucine  (cytosol) Closed in the default model.

70. Metabolism (Formation/Degradation) of GluGlu (MAR11047)
   H2O + Glutamyl-Glutamate -> 2 glutamate  (cytosol) Closed in the default model.

71. Metabolism (Formation/Degradation) of GluIleLys (MAR11048)
   2 H2O + Glutamyl-Isoleucyl-Lysine -> glutamate + isoleucine + lysine  (cytosol) Closed in the default model.

72. Metabolism (Formation/Degradation) of GluLeu (MAR11049)
   H2O + Glutamyl-Leucine -> glutamate + leucine  (cytosol) Closed in the default model.

73. Metabolism (Formation/Degradation) of GluMet (MAR11050)
   H2O + Glutamyl-Methionine -> glutamate + methionine  (cytosol) Closed in the default model.

74. Metabolism (Formation/Degradation) of GluMetHis (MAR11051)
   2 H2O + Glutamyl-Methioninyl-Histidine -> glutamate + histidine + methionine  (cytosol) Closed in the default model.

75. Metabolism (Formation/Degradation) of GluThr (MAR11052)
   H2O + Glutamyl-Threonine -> glutamate + threonine  (cytosol) Closed in the default model.

76. Metabolism (Formation/Degradation) of GluThrLys (MAR11053)
   2 H2O + Glutamyl-Threonyl-Lysine -> glutamate + lysine + threonine  (cytosol) Closed in the default model.

77. Metabolism (Formation/Degradation) of GluTrpAla (MAR11054)
   2 H2O + Glutamyl-Tryptophanyl-Alanine -> alanine + glutamate + tryptophan  (cytosol) Closed in the default model.

78. Metabolism (Formation/Degradation) of GlyHisAsn (MAR11055)
   2 H2O + Glycyl-Histidyl-Asparagine -> asparagine + glycine + histidine  (cytosol) Closed in the default model.

79. Metabolism (Formation/Degradation) of GlyHisLys (MAR11056)
   2 H2O + Glycyl-Histidyl-Lysine -> glycine + histidine + lysine  (cytosol) Closed in the default model.

80. Metabolism (Formation/Degradation) of GlyLysCys (MAR11057)
   2 H2O + Glycyl-Lysyl-Cysteine -> cysteine + glycine + lysine  (cytosol) Closed in the default model.

81. Metabolism (Formation/Degradation) of GlyLysPhe (MAR11058)
   2 H2O + Glycyl-Lysyl-Phenylalanine -> glycine + lysine + phenylalanine  (cytosol) Closed in the default model.

82. Metabolism (Formation/Degradation) of GlytyrLys (MAR11059)
   2 H2O + Glycyl-Tyrosyl-Lysine -> glycine + lysine + tyrosine  (cytosol) Closed in the default model.

83. Metabolism (Formation/Degradation) of GlyValHis (MAR11060)
   2 H2O + Glycyl-Valyl-Histidine -> glycine + histidine + valine  (cytosol) Closed in the default model.

84. Metabolism (Formation/Degradation) of HisArgCys (MAR11061)
   2 H2O + Histidyl-Arginyl-Cysteine -> arginine + cysteine + histidine  (cytosol) Closed in the default model.

85. Metabolism (Formation/Degradation) of HisArgSer (MAR11062)
   2 H2O + Histidyl-Arginyl-Serine -> arginine + histidine + serine  (cytosol) Closed in the default model.

86. Metabolism (Formation/Degradation) of HisAsp (MAR11063)
   H2O + Histidyl-Aspartate -> aspartate + histidine  (cytosol) Closed in the default model.

87. Metabolism (Formation/Degradation) of HisCysCys (MAR11064)
   2 H2O + Histidyl-Cystyl-Cysteine -> 2 cysteine + histidine  (cytosol) Closed in the default model.

88. Metabolism (Formation/Degradation) of HisGlnAla (MAR11065)
   2 H2O + Histidyl-Glutaminyl-Alanine -> alanine + glutamine + histidine  (cytosol) Closed in the default model.

89. Metabolism (Formation/Degradation) of HisGlu (MAR11066)
   H2O + Histidyl-Glutamate -> glutamate + histidine  (cytosol) Closed in the default model.

90. Metabolism (Formation/Degradation) of HisGluGln (MAR11067)
   2 H2O + Histidyl-Glutamyl-Glutamine -> glutamate + glutamine + histidine  (cytosol) Closed in the default model.

91. Metabolism (Formation/Degradation) of HisGlyLys (MAR11068)
   2 H2O + Histidyl-Lysyl-Lysine -> glycine + histidine + lysine  (cytosol) Closed in the default model.

92. Metabolism (Formation/Degradation) of HisHisLys (MAR11069)
   2 H2O + Histidyl-Histidyl-Lysine -> 2 histidine + lysine  (cytosol) Closed in the default model.

93. Metabolism (Formation/Degradation) of HisLysAla (MAR11070)
   2 H2O + Histidyl-Lysyl-Alanine -> alanine + histidine + lysine  (cytosol) Closed in the default model.

94. Metabolism (Formation/Degradation) of HisLysGlu (MAR11071)
   2 H2O + Histidyl-Lysyl-Glutamate -> glutamate + histidine + lysine  (cytosol) Closed in the default model.

95. Metabolism (Formation/Degradation) of HisLysIle (MAR11072)
   2 H2O + Histidyl-Lysyl-Isoleucine -> histidine + isoleucine + lysine  (cytosol) Closed in the default model.

96. Metabolism (Formation/Degradation) of HisLysThr (MAR11073)
   2 H2O + Histidyl-Lysyl-Threonine -> histidine + lysine + threonine  (cytosol) Closed in the default model.

97. Metabolism (Formation/Degradation) of HisLysVal (MAR11074)
   2 H2O + Histidyl-Lysyl-Valine -> histidine + lysine + valine  (cytosol) Closed in the default model.

98. Metabolism (Formation/Degradation) of HisMet (MAR11075)
   H2O + Histidyl-Methionine -> histidine + methionine  (cytosol) Closed in the default model.

99. Metabolism (Formation/Degradation) of HisMetGln (MAR11076)
   2 H2O + Histidyl-Methionyl-Glutamine -> glutamine + histidine + methionine  (cytosol) Closed in the default model.

100. Metabolism (Formation/Degradation) of HisPheArg (MAR11077)
   2 H2O + Histidyl-Phenylalanyl-Arginine -> arginine + histidine + phenylalanine  (cytosol) Closed in the default model.

101. Metabolism (Formation/Degradation) of HisProLys (MAR11078)
   2 H2O + Histidyl-Prolyl-Lysine -> histidine + lysine + proline  (cytosol) Closed in the default model.

102. Metabolism (Formation/Degradation) of HisTrpHis (MAR11079)
   2 H2O + Histidyl-Tryptophanyl-Histidine -> 2 histidine + tryptophan  (cytosol) Closed in the default model.

103. Metabolism (Formation/Degradation) of IleArgIle (MAR11080)
   2 H2O + Isoleucyl-Arginyl-Isoleucine -> arginine + 2 isoleucine  (cytosol) Closed in the default model.

104. Metabolism (Formation/Degradation) of IleAsnHis (MAR11081)
   2 H2O + Isoleucyl-Asparaginyl-Histidine -> asparagine + histidine + isoleucine  (cytosol) Closed in the default model.

105. Metabolism (Formation/Degradation) of IleAsp (MAR11082)
   H2O + Isolecyl-Aspartate -> aspartate + isoleucine  (cytosol) Closed in the default model.

106. Metabolism (Formation/Degradation) of IleGlnGlu (MAR11083)
   2 H2O + Isolecyl-Glutaminyl-Glutamate -> glutamate + glutamine + isoleucine  (cytosol) Closed in the default model.

107. Metabolism (Formation/Degradation) of IleGlyArg (MAR11084)
   2 H2O + Isolecyl-Glycyl-Arginine -> arginine + glycine + isoleucine  (cytosol) Closed in the default model.

108. Metabolism (Formation/Degradation) of IleProLys (MAR11085)
   2 H2O + Isolecyl-Prolyl-Lysine -> isoleucine + lysine + proline  (cytosol) Closed in the default model.

109. Metabolism (Formation/Degradation) of IleSerArg (MAR11086)
   2 H2O + Isolecyl-Seryl-Arginine -> arginine + isoleucine + serine  (cytosol) Closed in the default model.

110. Metabolism (Formation/Degradation) of IleTrptyr (MAR11087)
   2 H2O + Isolecyl-Tryptophanyl-Tyrosine -> isoleucine + tryptophan + tyrosine  (cytosol) Closed in the default model.

111. Metabolism (Formation/Degradation) of LeuAlaArg (MAR11088)
   2 H2O + Leucyl-Alanyl-Arginine -> alanine + arginine + leucine  (cytosol) Closed in the default model.

112. Metabolism (Formation/Degradation) of LeuAsnAsp (MAR11089)
   2 H2O + Leucyl-Asparaginyl-Aspartate -> asparagine + aspartate + leucine  (cytosol) Closed in the default model.

113. Metabolism (Formation/Degradation) of LeuAspLys (MAR11090)
   2 H2O + Leucyl-Aspartyl-Lysine -> aspartate + leucine + lysine  (cytosol) Closed in the default model.

114. Metabolism (Formation/Degradation) of LeuLeuTrp (MAR11091)
   2 H2O + Leucyl-Leucyl-Tryptophan -> 2 leucine + tryptophan  (cytosol) Closed in the default model.

115. Metabolism (Formation/Degradation) of LeuPro (MAR11092)
   H2O + Leucyl-Proline -> leucine + proline  (cytosol) Closed in the default model.

116. Metabolism (Formation/Degradation) of LeuProArg (MAR11093)
   2 H2O + Leucyl-Prolyl-Arginine -> arginine + leucine + proline  (cytosol) Closed in the default model.

117. Metabolism (Formation/Degradation) of LeuSerTrp (MAR11094)
   2 H2O + Leucyl-Seryl-Tryptophan -> leucine + serine + tryptophan  (cytosol) Closed in the default model.

118. Metabolism (Formation/Degradation) of LeuTrp (MAR11095)
   H2O + Leucyl-Tryptophan -> leucine + tryptophan  (cytosol) Closed in the default model.

119. Metabolism (Formation/Degradation) of LeuTrpArg (MAR11096)
   2 H2O + Leucyl-Tryptophanyl-Arginine -> arginine + leucine + tryptophan  (cytosol) Closed in the default model.

120. Metabolism (Formation/Degradation) of Leutyrtyr (MAR11097)
   2 H2O + Leucyl-Tyrosyl-Tyrosine -> leucine + 2 tyrosine  (cytosol) Closed in the default model.

121. Metabolism (Formation/Degradation) of LeuVal (MAR11098)
   H2O + Leucyl-Valine -> leucine + valine  (cytosol) Closed in the default model.

122. Metabolism (Formation/Degradation) of LysArgLeu (MAR11099)
   H+ + 2 H2O + Lysyl-Arginyl-Leucine -> arginine + leucine + lysine  (cytosol) Closed in the default model.

123. Metabolism (Formation/Degradation) of LysCysHis (MAR11100)
   2 H2O + Lysyl-Cysteinyl-Histidine -> cysteine + histidine + lysine  (cytosol) Closed in the default model.